1338.85 (emmamglass/PATHGENN): Alanine, aspartate and glutamate metabolism
Organism: Streptococcus intermedius
13 reactions and 17 genes.
The model file names no subsystems; reactions are grouped by the subsystem or pathway that their identifiers have in BiGG, VMH, KEGG or MetaCyc, so a group may be only a fragment of its pathway.
Gene identifiers with a prefix, such as sib:SIR_1478, appear to be sequence matches in KEGG and can belong to other species.

reaction | equation | compartment | EC | gene rule | PMID
ASNN | L-Asparagine + H2O => L-Aspartate + NH3 | cytosol | 3.5.1.1, 3.5.1.38 | sib:SIR_1478 or lec:LGMK_02530 | -
Aspartate Racemase | L-Aspartate <=> D-Aspartate | cytosol | 5.1.1.13 | smj:SMULJ23_0043 | -
L-Aspartate ammonia-lyase | L-Aspartate <=> NH3 + Fumarate | cytosol | 3.5.1.38, 4.3.1.1 | - | -
2-(Nomega-L-arginino)succinate arginine-lyase (fumarate-forming) | L-Argininosuccinate <=> L-Arginine + Fumarate | cytosol | 4.3.2.1 | dav:DESACE_00540 | -
L-Citrulline:L-aspartate ligase (AMP-forming) | ATP + L-Aspartate + Citrulline => PPi + AMP + 2 H+ + L-Argininosuccinate | cytosol | 6.3.4.5 | - | -
L-Alanine:NAD+ oxidoreductase (deaminating) | H2O + NAD + L-Alanine <=> NADH + NH3 + Pyruvate + H+ | cytosol | 1.4.1.1 | sie:SCIM_0931 | -
ALT | L-Alanine + 2-Oxoglutarate <=> Pyruvate + L-Glutamate | cytosol | 2.6.1.2 | sib:SIR_1475 or lrn:CMV25_06685 | -
Glucosamine--Fructose-6-Phosphate Aminotransferase (Isomerizing) | L-Glutamine + D-fructose-6-phosphate <=> L-Glutamate + D-Glucosamine phosphate | cytosol | 2.6.1.16 | siu:SII_1652 or nfn:NFRAN_0659 or lfb:C1X05_09295 | -
Glutamate Dehydrogenase 2 | H2O + NADP + L-Glutamate <=> NH3 + 2-Oxoglutarate + NADPH + H+ | cytosol | 1.4.1.3, 1.4.1.4 | sie:SCIM_0206 or clj:CLJU_c37240 | -
GOGAT | NADP + 2 L-Glutamate <=> NADPH + 2-Oxoglutarate + L-Glutamine + H+ | cytosol | 1.4.1.13 | clj:CLJU_c37240 | -
GLUN | H2O + L-Glutamine => NH3 + L-Glutamate | cytosol | 3.5.1.2, 3.5.1.38, 6.3.5.4 | sie:SCIM_0778 or sib:SIR_0865 or haxi:HAALTHF_04080n | -
Glutamate-Ammonia Ligase | ATP + NH3 + L-Glutamate => ADP + Phosphate + L-Glutamine + H+ | cytosol | 6.3.1.2 | sib:SIR_1671 | -
L-Asparagine:2-oxo-acid aminotransferase | 2-Oxo acid + L-Asparagine <=> 2-Oxosuccinamate + L-Amino acid | cytosol | 2.6.1.14 | siu:SII_0857 | -

Genes: siu:SII_1652, nfn:NFRAN_0659, lfb:C1X05_09295, sie:SCIM_0206, clj:CLJU_c37240, sib:SIR_1475, lrn:CMV25_06685, sib:SIR_1671, sib:SIR_1478, lec:LGMK_02530, smj:SMULJ23_0043, sie:SCIM_0778, sib:SIR_0865, haxi:HAALTHF_04080n, dav:DESACE_00540, sie:SCIM_0931, siu:SII_0857